One subsystem of SRR22360833_bin.13 (ParkinsonLab/Chicken_microbiome), a genome-scale metabolic model of an organism or community that the file does not name: 15 reactions and 1 gene.

1. cellobiose glucohydrolase, EC 3.2.1.21
   H2O + CELB → 2 beta-D-Glucose  (cytosol)
   Genes: k141_54081_12640_10667

2. cellobiose glucohydrolase, EC 3.2.1.21
   H2O + CELB → 2 D-Glucose  (cytosol)
   Genes: k141_54081_12640_10667

3. beta-glucosidase (methyl-alpha-D-glucoside), EC 3.2.1.21
   H2O + alpha-Methyl-D-glucoside ⇌ D-Glucose + Methanol  (cytosol)
   Genes: k141_54081_12640_10667

4. beta-glucosidase, EC 3.2.1.21
   H2O + beta-Methylglucoside ⇌ D-Glucose + Methanol  (cytosol)
   Genes: k141_54081_12640_10667

5. beta-D-Glucosyl-2-coumarinate glucohydrolase, EC 3.2.1.21
   H2O + beta-D-Glucosyl-2-coumarinate → D-Glucose + 2-Coumarinate  (cytosol)
   Genes: k141_54081_12640_10667

6. D-Glucoside glucohydrolase, EC 3.2.1.21
   H2O + D-Glucoside → D-Glucose + ROH  (cytosol)
   Genes: k141_54081_12640_10667

7. Cyanoglycoside glucohydrolase, EC 3.2.1.21
   H2O + Cyanoglycoside → D-Glucose + Cyanohydrin  (cytosol)
   Genes: k141_54081_12640_10667

8. cellobiose glucohydrolase, EC 3.2.1.21
   H2O + beta-Cellobiose → 2 beta-D-Glucose  (cytosol)
   Genes: k141_54081_12640_10667

9. cellobiose glucohydrolase, EC 3.2.1.21
   H2O + alpha-Cellobiose → 2 ALPHA-D-GLUCOSE  (cytosol)
   Genes: k141_54081_12640_10667

10. Cyanoglycoside glucohydrolase, EC 3.2.1.21
   H2O + Cyanoglycoside → beta-D-Glucose + Cyanohydrin  (cytosol)
   Genes: k141_54081_12640_10667

11. Cyanoglycoside glucohydrolase, EC 3.2.1.21
   H2O + Cyanoglycoside → Cyanohydrin + ALPHA-D-GLUCOSE  (cytosol)
   Genes: k141_54081_12640_10667

12. beta-D-Glucosyl-2-coumarinate glucohydrolase, EC 3.2.1.21
   H2O + beta-D-Glucosyl-2-coumarinate → beta-D-Glucose + 2-Coumarinate  (cytosol)
   Genes: k141_54081_12640_10667

13. beta-D-Glucosyl-2-coumarinate glucohydrolase, EC 3.2.1.21
   H2O + beta-D-Glucosyl-2-coumarinate → 2-Coumarinate + ALPHA-D-GLUCOSE  (cytosol)
   Genes: k141_54081_12640_10667

14. 1,4-beta-D-Glucan glucohydrolase, EC 3.2.1.21
   H2O + Cellulose → beta-D-Glucose  (cytosol)
   Genes: k141_54081_12640_10667

15. Extracellular cellulose degradation, EC 3.2.1.21
   499 H2O + Cellulose-e0 → 500 D-Glucose  (extracellular space)
   Genes: k141_54081_12640_10667

Subsystem: alpha-tomatine degradation